One subsystem of BY (cumbof/muODE), a genome-scale metabolic model of an organism or community that the file does not name: 3 reactions and 3 genes.

reaction | equation | compartment | EC | gene rule | PMID
dTTP:alpha-D-glucose-1-phosphate thymidylyltransferase | Glucose-1-phosphate + TTP <-> PPi + dTDPglucose | cytosol | 2.7.7.24 | CM170637_1_4892 | -
dTDPglucose 4,6-hydro-lyase | dTDPglucose -> H2O + dTDP-4-oxo-6-deoxy-D-glucose | cytosol | 4.2.1.46 | CM170637_1_4891 | -
dTDP-3-amino-3,6-dideoxy-alpha-D-glucopyranose:2-oxoglutarate aminotransferase | L-Glutamate + dTDP-3-oxo-6-deoxy-D-glucose <-> 2-Oxoglutarate + dTDP-3-amino-3,6-dideoxy-D-glucose | cytosol | 2.6.1.89 | CM170637_1_395 | -

Genes: CM170637_1_4892, CM170637_1_4891, CM170637_1_395

Subsystem: dTDP-3-acetamido-3,6-dideoxy-alpha-D-glucose biosynthesis